2-Oxocarboxylic acid metabolism in an organism or community that the file does not name
Subsystem of model_bp3 (SystemsBioinformatics/pub-data), a genome-scale metabolic model of an organism or community that the file does not name. It holds 33 reactions and 38 genes.

reaction | equation | compartment | EC | gene rule | PMID
R00669 (N-Acetylornithine+H2O<=>Acetate+L-Ornithine) | N-Acetylornithine + H2O <=> Acetate + L-Ornithine | C 00002 | - | BP3588 or BP0655 | -
R02282 (N-Acetylornithine+L-Glutamate<=>L-Ornithine+N-Acetyl-L-glutamate) | L-Glutamate + N-Acetylornithine <=> N-Acetyl-L-glutamate + L-Ornithine | C 00002 | - | BP3807 | -
R04001 ((2R,3S)-3-Isopropylmalate<=>2-Isopropylmaleate+H2O) | (2R,3S)-3-Isopropylmalate <=> 2-Isopropylmaleate + H2O | C 00001 | - | BP1356 | -
R03968 (alpha-Isopropylmalate<=>2-Isopropylmaleate+H2O) | alpha-Isopropylmalate <=> 2-Isopropylmaleate + H2O | C 00001 | - | BP1356 | -
R02199 (L-Isoleucine+2-Oxoglutarate<=>(S)-3-Methyl-2-oxopentanoicacid+L-Glutamate) | L-Isoleucine + 2-Oxoglutarate <=> (S)-3-Methyl-2-oxopentanoic acid + L-Glutamate | C 00002 | - | BP3571 | -
R05070 ((R)-2,3-Dihydroxy-3-methylpentanoate<=>(S)-3-Methyl-2-oxopentanoicacid+H2O) | (R)-2,3-Dihydroxy-3-methylpentanoate <=> (S)-3-Methyl-2-oxopentanoic acid + H2O | C 00002 | - | BP0289 or BP3043 | -
R05068 ((R)-2,3-Dihydroxy-3-methylpentanoate+NADP+<=>(R)-3-Hydroxy-3-methyl-2-oxopentanoate+NADPH+H+) | (R)-2,3-Dihydroxy-3-methylpentanoate + NADP+ <=> (R)-3-Hydroxy-3-methyl-2-oxopentanoate + NADPH + H+ | C 00001 | - | BP0791 | -
R01324 (Citrate<=>Isocitrate) | Citrate <=> Isocitrate | C 00001 | - | BP2613 or BP2824 or BP0647 or BP2014 or BP2369 | -
R00267 (Isocitrate+NADP+<=>2-Oxoglutarate+CO2+NADPH+H+) | Isocitrate + NADP+ <=> 2-Oxoglutarate + NADPH + CO2 + H+ | C 00001 | - | BP2488 | -
R00268 (Oxalosuccinate<=>2-Oxoglutarate+CO2) | Oxalosuccinate <=> 2-Oxoglutarate + CO2 | C 00001 | - | BP2488 | -
R01939 (L-2-Aminoadipate+2-Oxoglutarate<=>2-Oxoadipate+L-Glutamate) | 2-Oxoglutarate + L-2-Aminoadipate <=> L-Glutamate + 2-Oxoadipate | C 00001 | - | BP0412 or BP0559 or BP3156 or BP2580 | -
R01090 (L-Leucine+2-Oxoglutarate<=>4-Methyl-2-oxopentanoate+L-Glutamate) | 2-Oxoglutarate + L-Leucine <=> L-Glutamate + 4-Methyl-2-oxopentanoate | C 00001 | - | BP3571 | -
R02283 (N-Acetylornithine+2-Oxoglutarate<=>N-Acetyl-L-glutamate5-semialdehyde+L-Glutamate) | 2-Oxoglutarate + N-Acetylornithine <=> L-Glutamate + N-Acetyl-L-glutamate 5-semialdehyde | C 00001 | - | BP0451 | -
R00734 (L-Tyrosine+2-Oxoglutarate<=>3-(4-Hydroxyphenyl)pyruvate+L-Glutamate) | L-Tyrosine + 2-Oxoglutarate <=> L-Glutamate + 3-(4-Hydroxyphenyl)pyruvate | C 00001 | - | BP1319 or BP2292 or BP2194 or BP2858 or BP3769 | -
R00259 (Acetyl-CoA+L-Glutamate<=>CoA+N-Acetyl-L-glutamate) | L-Glutamate + Acetyl-CoA <=> N-Acetyl-L-glutamate + CoA | C 00001 | - | BP3807 or BP2335 | -
R02649 (ATP+N-Acetyl-L-glutamate<=>ADP+N-Acetyl-L-glutamate5-phosphate) | ATP + N-Acetyl-L-glutamate <=> N-Acetyl-L-glutamate 5-phosphate + ADP | C 00001 | - | BP0383 | -
R00355 (L-Aspartate+2-Oxoglutarate<=>Oxaloacetate+L-Glutamate) | L-Aspartate + 2-Oxoglutarate <=> L-Glutamate + Oxaloacetate | C 00001 | - | BP2292 or BP1319 | -
R00694 (L-Phenylalanine+2-Oxoglutarate<=>Phenylpyruvate+L-Glutamate) | 2-Oxoglutarate + L-Phenylalanine <=> L-Glutamate + Phenylpyruvate | C 00001 | - | BP3769 or BP2194 or BP1319 or BP2858 or BP2292 | -
R01214 (L-Valine+2-Oxoglutarate<=>3-Methyl-2-oxobutanoicacid+L-Glutamate) | 2-Oxoglutarate + L-Valine <=> L-Glutamate + 3-Methyl-2-oxobutanoic acid | C 00001 | - | BP3571 | -
R00351 (Citrate+CoA<=>Acetyl-CoA+H2O+Oxaloacetate) | Citrate + CoA <=> Oxaloacetate + Acetyl-CoA + H2O | C 00001 | - | BP1352 or BP2358 | -
R01652 (4-Methyl-2-oxopentanoate+CO2<=>(2S)-2-Isopropyl-3-oxosuccinate) | 4-Methyl-2-oxopentanoate + CO2 <=> (2S)-2-Isopropyl-3-oxosuccinate | C 00001 | - | - | -
R01900 (Isocitrate<=>cis-Aconitate+H2O) | Isocitrate <=> cis-Aconitate + H2O | C 00001 | - | BP0647 or BP2369 or BP2824 or BP2014 or BP2613 | -
R01325 (Citrate<=>cis-Aconitate+H2O) | Citrate <=> cis-Aconitate + H2O | C 00001 | - | BP2824 or BP2369 or BP0647 or BP2014 or BP2613 | -
R01899 (Isocitrate+NADP+<=>Oxalosuccinate+NADPH+H+) | Isocitrate + NADP+ <=> Oxalosuccinate + NADPH + H+ | C 00001 | - | BP2488 | -
R05071 ((S)-2-Acetolactate<=>3-Hydroxy-3-methyl-2-oxobutanoicacid) | (S)-2-Acetolactate <=> 3-Hydroxy-3-methyl-2-oxobutanoic acid | C 00001 | - | BP0791 | -
R04440 ((R)-2,3-Dihydroxy-3-methylbutanoate+NADP+<=>3-Hydroxy-3-methyl-2-oxobutanoicacid+NADPH+H+) | (R)-2,3-Dihydroxy-3-methylbutanoate + NADP+ <=> 3-Hydroxy-3-methyl-2-oxobutanoic acid + NADPH + H+ | C 00001 | - | BP0791 | -
R08648 (Pyruvate+2-Oxobutanoate<=>(S)-2-Aceto-2-hydroxybutanoate+CO2) | Pyruvate + 2-Oxobutanoate <=> CO2 + (S)-2-Aceto-2-hydroxybutanoate | C 00002 | - | BP0467 or BP0773 or BP1538 or BP0784 or BP1860 or BP0789 or BP0790 | -
R05069 ((S)-2-Aceto-2-hydroxybutanoate<=>(R)-3-Hydroxy-3-methyl-2-oxopentanoate) | (S)-2-Aceto-2-hydroxybutanoate <=> (R)-3-Hydroxy-3-methyl-2-oxopentanoate | C 00002 | - | BP0791 | -
R08618 (L-Methionine+2-Oxoacid<=>4-Methylthio-2-oxobutanoicacid+L-Aminoacid) | 2-Oxo acid + L-Methionine <=> L-Amino acid + 4-Methylthio-2-oxobutanoic acid | C 00002 | - | BP3870 | -
R00480 (ATP+L-Aspartate<=>ADP+4-Phospho-L-aspartate) | L-Aspartate + ATP <=> 4-Phospho-L-aspartate + ADP | C 00001 | - | BP1913 | -
R00226 ((S)-2-Acetolactate+CO2<=>2Pyruvate) | (S)-2-Acetolactate + CO2 <=> 2 Pyruvate | C 00001 | - | BP0467 or BP0789 or BP0784 or BP0790 or BP1860 or BP0773 or BP1538 | -
R04441 ((R)-2,3-Dihydroxy-3-methylbutanoate<=>3-Methyl-2-oxobutanoicacid+H2O) | (R)-2,3-Dihydroxy-3-methylbutanoate <=> 3-Methyl-2-oxobutanoic acid + H2O | C 00002 | - | BP0289 or BP3043 | -
R01213 (alpha-Isopropylmalate+CoA<=>Acetyl-CoA+3-Methyl-2-oxobutanoicacid+H2O) | CoA + alpha-Isopropylmalate <=> Acetyl-CoA + 3-Methyl-2-oxobutanoic acid + H2O | C 00002 | - | BP0131 | -